AGORA 1.03 Tatumella ptyseos ATCC 33301, a genome-scale metabolic model of Tatumella ptyseos ATCC 33301: subsystems with one or two reactions

Polycyclic aromatic hydrocarbon degradation
1. Salicylate hydroxylase (EC 1.14.13.1) (1H2NPTH)
   1-Hydroxy-2-naphthoate + 2 H+ + NADH + O2 ⇌ 1,2-Naphthalenediol + CO2 + H2O + NAD+  (cytosol)
   Genes: g.206562.CDS.1049 or g.206562.CDS.1106
2. salicylate,NADH:oxygen oxidoreductase (1-hydroxylating, decarboxylating) (SALCACD)
   H+ + NADH + O2 + Salicylic acid, o-Hydroxybenzoic acid ⇌ Catechol + CO2 + H2O + NAD+  (cytosol)
   Genes: g.206562.CDS.1106 or g.206562.CDS.1049

Benzoate degradation
1. 4-oxalocrotonate tautomerase (2HMCOXT)
   2-Hydroxymuconate ⇌ 4-Oxalocrotonate  (cytosol)
   Genes: g.206562.CDS.1238
2. muconate cycloisomerase (MUCCYCI), EC 5.5.1.1
   cis,cis-Muconate + H+ ⇌ mucolactone  (cytosol)
   Genes: g.206562.CDS.1321

Aminobenzoate degradation
1. 4 hydroxybenzoate carboxy lyase phenol forming (4HBZCL)
   4-hydroxybenzoate + H+ ⇌ CO2 + Phenol  (cytosol)
   Genes: g.206562.CDS.3256
2. Acylamide aminohydrolase (BZAMAH)
   Benzamide + H2O → benzoate + Ammonium  (cytosol)
   Genes: g.206562.CDS.2555

Biosynthesis of siderophore group nonribosomal peptides
1. isochorismatase (ICHORT), EC 3.3.2.1
   H2O + Isochorismate → 2,3-Dihydro-2,3-dihydroxybenzoate + pyruvate  (cytosol)
   Genes: g.206562.CDS.85 or g.206562.CDS.2790
2. 2,3-dihydro-2,3-dihydroxybenzoate dehydrogenase (DHBD), EC 1.3.1.28
   2,3-Dihydro-2,3-dihydroxybenzoate + NAD+ ⇌ 2,3-Dihydroxybenzoate + H+ + NADH  (cytosol)
   Genes: g.206562.CDS.906

Methane metabolism
1. formaldehyde dehydrogenase (FALDH2), EC 1.1.1, 1.1.1.284
   hydroxymethylglutathione + NAD+ ⇌ S-formylglutathionate(1-) + H+ + NADH  (cytosol)
   Genes: g.206562.CDS.1505
2. S-(hydroxymethyl)glutathione:NADP+ oxidoreductase (SHMGTyOX)
   S-(hydroxymethyl)glutathione(1-) + NADP+ ⇌ S-formylglutathionate(1-) + H+ + NADPH  (cytosol)
   Genes: g.206562.CDS.1505

Nucleotide sugar metabolism
1. Glucose-1-Phosphate Thymidylyltransferase (G1PTT), EC 2.7.7.24
   dTTP + D-Glucose 1-phosphate + H+ → dTDP-glucose(2-) + Diphosphate  (cytosol)
   Genes: g.206562.CDS.3528 or g.206562.CDS.3497
2. DTDPglucose 4, 6-Dehydratase (TDPGDH), EC 4.2.1.46
   dTDP-glucose(2-) → dTDP-4-dehydro-6-deoxy-alpha-D-glucose(2-) + H2O  (cytosol)
   Genes: g.206562.CDS.1703 or g.206562.CDS.3002

Ascorbate and aldarate metabolism
1. galactarate dehydratase (GALCTD), EC 4.2.1.42
   D-Galactarate → 5-Dehydro-4-deoxy-D-glucarate + H2O  (cytosol)
   Genes: g.206562.CDS.1703 or g.206562.CDS.3002

tRNA Charging
1. glutamyl-tRNA reductase (GLUTRR), EC 1.2.1.70
   L-Glutamyl-tRNA(Glu) + H+ + NADPH → L-Glutamate 1-semialdehyde + NADP+ + tRNA (Glu)  (cytosol)
   Genes: g.206562.CDS.2995
2. Glutamyl-tRNA synthetase (GLUTRS), EC 6.1.1, 6.1.1.17, 6.1.1.24
   ATP + L-glutamate(1-) + tRNA (Glu) → AMP + L-Glutamyl-tRNA(Glu) + Diphosphate  (cytosol)
   Genes: g.206562.CDS.2364

Squalene and cholesterol synthesis
1. Isopentenyl-Diphosphate D-Isomerase (IPDDI), EC 5.3.3.2
   Isopentenyl diphosphate ⇌ Dimethylallyl diphosphate  (cytosol)
   Genes: g.206562.CDS.2359
2. Mevalonate Kinase (ATP) Cytosol (MEVK1c)
   ATP + (R)-mevalonate → (R)-5-phosphonatomevalonate(3-) + ADP + H+  (cytosol)
   Genes: g.206562.CDS.279 or g.206562.CDS.3227

CoA catabolism
1. (R)-Pantetheine Amidohydrolase (PNTEH), EC 3.5.1.92
   H2O + pantetheine → cysteaminium + (R)-Pantothenate  (cytosol)
   Genes: g.206562.CDS.660
2. ATP:Pantothenate 4-Phosphotransferase (r0679), EC 2.7.1.33
   N-[(R)-pantothenoyl]-L-cysteinate + ATP ⇌ N-((R)-4-Phosphopantothenoyl)-L-cysteine + ADP + H+  (cytosol)
   Genes: g.206562.CDS.3066

Oxidative phosphorylation
1. Inorganic Diphosphatase (PPA), EC 3.6.1.1
   H2O + Diphosphate → H+ + 2 phosphate  (cytosol)
   Genes: g.206562.CDS.3189

Vitamin A metabolism
1. Retinol Dehydrogenase (All-Trans) (RDH1), EC 1.1.1.1, 1.1.1.105
   NAD+ + All-trans-Retinol ⇌ H+ + NADH + All-trans-Retinal  (cytosol)
   Genes: g.206562.CDS.1793 or g.206562.CDS.1474 or g.206562.CDS.2649 or g.206562.CDS.97 or g.206562.CDS.3614

Lipoate metabolism
1. RE1944 (RE1944C), EC 2.7.7.63, 6.3.1.20
   ATP + Lipoate ⇌ lipoyl-AMP(1-) + Diphosphate  (cytosol)
   Genes: g.206562.CDS.326

Carbon fixation in photosynthetic organisms
1. Sedoheptulose 1,7-bisphosphate 1-phosphohydrolase (S17BPH)
   H2O + Sedoheptulose 1,7-bisphosphate → phosphate + Sedoheptulose 7-phosphate  (cytosol)
   Genes: g.206562.CDS.1707

Selenoamino acid metabolism
1. Se-Adenosylselenohomocysteine Hydrolase (SEAHCYSHYD), EC 3.3.1.1
   H2O + Se-Adenosylselenohomocysteine → Adenosine + Selenohomocysteine  (cytosol)
   Genes: g.206562.CDS.2790

Steroid metabolism
1. Steryl-Sulfatase (STS1), EC 3.1.6.2
   3beta-hydroxyandrost-5-en-17-one 3-sulfate(1-) + H2O → 3beta-hydroxyandrost-5-en-17-one + H+ + sulfate  (cytosol)
   Genes: g.206562.CDS.2903

Bile acid synthesis
1. Alcohol Dehydrogenase Bile Acid Biosynthesis (r0739)
   NAD+ + 5beta-cholestane-3alpha,7alpha,26-triol ⇌ H+ + NADH + 3alpha,7alpha-dihydroxy-5beta-cholestan-26-al  (cytosol)
   Genes: g.206562.CDS.3614 or g.206562.CDS.1474 or g.206562.CDS.1793 or g.206562.CDS.97 or g.206562.CDS.2649